A KEGG organism pathway
Organism: Bacillus sp. 1s-1 (Prokaryotes > Bacteria > Bacilli > Bacillus)
Genes are placed on KEGG's reference pathway by orthology. The organism may not use every step.
Only part of this genome's gene assignments is listed here.

[Reactions]
* L-Asparagine => L-Asparaginyl-tRNA(Asn). ATP + L-Asparagine + tRNA(Asn) <=> AMP + Diphosphate + L-Asparaginyl-tRNA(Asn) (R03648, EC 6.1.1.22). Catalysed by asparaginyl-tRNA synthetase: asnC (CJO35_11825).
* L-Cysteine => L-Cysteinyl-tRNA(Cys). ATP + L-Cysteine + tRNA(Cys) <=> AMP + Diphosphate + L-Cysteinyl-tRNA(Cys) (R03650, EC 6.1.1.16). Catalysed by cysteinyl-tRNA synthetase: cysS (CJO35_00640).
* L-Glutamate => L-Glutamyl-tRNA(Gln). ATP + L-Glutamate + tRNA(Gln) <=> AMP + Diphosphate + L-Glutamyl-tRNA(Gln) (R03651, EC 6.1.1.24). Catalysed by nondiscriminating glutamyl-tRNA synthetase: CJO35_00630.
* Glycine => Glycyl-tRNA(Gly). ATP + Glycine + tRNA(Gly) <=> AMP + Diphosphate + Glycyl-tRNA(Gly) (R03654, EC 6.1.1.14). Catalysed by glycyl-tRNA synthetase alpha chain: glyQ (CJO35_13520).
* L-Leucine => L-Leucyl-tRNA. ATP + L-Leucine + tRNA(Leu) <=> AMP + Diphosphate + L-Leucyl-tRNA (R03657, EC 6.1.1.4). Catalysed by leucyl-tRNA synthetase: leuS (CJO35_15815).
* L-Lysine => L-Lysyl-tRNA. ATP + L-Lysine + tRNA(Lys) <=> AMP + Diphosphate + L-Lysyl-tRNA (R03658, EC 6.1.1.6). Catalysed by lysyl-tRNA synthetase, class II: lysS (CJO35_00505).
* L-Threonine => L-Threonyl-tRNA(Thr). ATP + L-Threonine + tRNA(Thr) <=> AMP + Diphosphate + L-Threonyl-tRNA(Thr) (R03663, EC 6.1.1.3). Catalysed by threonyl-tRNA synthetase: CJO35_15185.
* L-Tryptophan => L-Tryptophanyl-tRNA(Trp). ATP + L-Tryptophan + tRNA(Trp) <=> AMP + Diphosphate + L-Tryptophanyl-tRNA(Trp) (R03664, EC 6.1.1.2). Catalysed by tryptophanyl-tRNA synthetase: trpS (CJO35_06300).
* L-Aspartate => L-Aspartyl-tRNA(Asp). tRNA(Asp) + L-Aspartate + ATP <=> L-Aspartyl-tRNA(Asp) + Diphosphate + AMP (R05577, EC 6.1.1.12). Catalysed by aspartyl-tRNA synthetase: CJO35_14365.
* L-Glutamate => L-Glutamyl-tRNA(Glu). tRNA(Glu) + L-Glutamate + ATP <=> L-Glutamyl-tRNA(Glu) + Diphosphate + AMP (R05578, EC 6.1.1.24). Catalysed by nondiscriminating glutamyl-tRNA synthetase: CJO35_00630.

[Other genes on the map]
* CJO35_01060: tRNA-Tyr [K14236]

Name of this pathway: Aminoacyl-tRNA biosynthesis - Bacillus sp. 1s-1
KEGG pathway bacj00970
Class: Genetic Information Processing > Translation
